Pseudomonas putida KT2440 (brsynth/rptools): kegg:Benzoate degradation
Organism: Pseudomonas putida KT2440
18 reactions and 30 genes.

1. R2460D271, EC 4.2.1.150, 4.2.1.17, 4.2.1.55
   H2O + (2E)-butenoyl-CoA <-> (3S)-hydroxybutanoyl-CoA  (cytoplasm)
   Genes: FADB_PSEPK or Q88KS2_PSEPK

2. R43732CB3_1, EC 2.3.1.9
   CoA + acetoacetyl-CoA -> 2 acetyl-CoA  (cytoplasm)
   Genes: FADA_PSEPK or Q88KS4_PSEPK

3. R43732CB3_2, EC 2.3.1.9
   CoA + acetoacetyl-CoA <-> 2 acetyl-CoA  (cytoplasm)
   Genes: Q88L84_PSEPK

4. R60B0BE3, EC 1.2.1.10
   CoA + acetaldehyde + NAD(+) <-> H(+) + NADH + acetyl-CoA  (cytoplasm)
   Genes: pWW0_093

5. R4825A25E, EC 1.14.12.10
   H(+) + NADH + benzoate + O2 -> (1R,6S)-1,6-dihydroxycyclohexa-2,4-diene-1-carboxylate + NAD(+)  (cytoplasm)
   Genes: (Q88I38_PSEPK and Q88I39_PSEPK and Q88I40_PSEPK) or (pWW0_100 and pWW0_101 and pWW0_102)

6. RA166E429, EC 1.3.1.25
   (1R,6S)-1,6-dihydroxycyclohexa-2,4-diene-1-carboxylate + NAD(+) -> NADH + CO2 + catechol  (cytoplasm)
   Genes: Q88I37_PSEPK or pWW0_099

7. R869372A1, EC 1.13.11.2
   catechol + O2 -> H(+) + (2Z,4E)-2-hydroxy-6-oxohexa-2,4-dienoate  (cytoplasm)
   Genes: pWW0_097

8. RA3649C8D, EC 1.2.1.85
   (2Z,4E)-2-hydroxy-6-oxohexa-2,4-dienoate + H2O + NAD(+) -> 2 H(+) + NADH + (2Z,4E)-2-hydroxyhexa-2,4-dienedioate  (cytoplasm)
   Genes: pWW0_096

9. R6F49BE98, EC 5.3.2.6
   (2Z,4E)-2-hydroxyhexa-2,4-dienedioate <-> (Z)-5-oxohex-2-enedioate  (cytoplasm)
   Genes: pWW0_090

10. RA81641DE, EC 1.13.11.1
   catechol + O2 -> 2 H(+) + cis,cis-muconate  (cytoplasm)
   Genes: Q88GK8_PSEPK or Q88I35_PSEPK

11. R4F62645C, EC 1.14.13.2, 1.14.13.33
   H(+) + 4-hydroxybenzoate + O2 + NADPH -> H2O + 3,4-dihydroxybenzoate + NADP(+)  (cytoplasm)
   Genes: Q88H28_PSEPK

12. RBC807C86, EC 1.13.11.3
   3,4-dihydroxybenzoate + O2 -> 2 H(+) + 3-carboxy-cis,cis-muconate  (cytoplasm)
   Genes: Q88E12_PSEPK and Q88E13_PSEPK

13. RF7405A4, EC 5.5.1.2
   H(+) + 3-carboxy-cis,cis-muconate -> 2-(carboxymethyl)-5-oxo-2,5-dihydro-2-furoate  (cytoplasm)
   Genes: Q88N37_PSEPK

14. R3D7A20E4, EC 4.1.1.44
   H(+) + 2-(carboxymethyl)-5-oxo-2,5-dihydro-2-furoate -> CO2 + (4,5-dihydro-5-oxofuran-2-yl)-acetate  (cytoplasm)
   Genes: Q88N35_PSEPK

15. R8918A789, EC 3.1.1.24
   H2O + (4,5-dihydro-5-oxofuran-2-yl)-acetate -> H(+) + 3-oxoadipate  (cytoplasm)
   Genes: Q88N36_PSEPK

16. RF09BEF23, EC 2.8.3.6
   3-oxoadipate + succinyl-CoA -> 3-oxoadipyl-CoA + succinate  (cytoplasm)
   Genes: PCAJ_PSEPK and Q88FX5_PSEPK

17. R7F3F9CD7, EC 2.3.1.16, 2.3.1.174
   CoA + 3-oxoadipyl-CoA -> acetyl-CoA + succinyl-CoA  (cytoplasm)
   Genes: Q88HS3_PSEPK or Q88N39_PSEPK

18. RD7F35508, EC 4.1.2.n4, 4.1.3.39
   4-hydroxy-2-oxopentanoate -> pyruvate + acetaldehyde  (cytoplasm)
   Genes: pWW0_092